One subsystem of Gut microbiome atlas model msp_1046, a genome-scale metabolic model of Clostridium tertium (metagenomic species pangenome msp_1046): 4 reactions.
The model file names no subsystems; reactions are grouped by the subsystem or pathway that their identifiers have in BiGG, VMH, KEGG or MetaCyc, so a group may be only a fragment of its pathway.

1. 3'-Phospho-5'-adenylyl sulfate 3'(2')-phosphohydrolase, EC 3.1.3.7
   H2O + 3-phosphoadenylylsulfate -> Phosphate + H+ + APS  (cytosol)

2. Sulfur:oxygen oxidoreductase, EC 1.13.11.18
   H2O + O2 + S -> H+ + Sulfite  (cytosol)

3. Sulfite:oxygen oxidoreductase, EC 1.8.3.1
   H2O + O2 + Sulfite -> H2O2 + Sulfate + H+  (cytosol)

4. hydrogen-sulfide:NADP+ oxidoreductase, EC 1.8.1.2, 1.8.2.2
   3 NADPH + 4 H+ + Sulfite -> 3 H2O + 3 NADP + H2S  (cytosol)

Subsystem: Sulfur metabolism